Cardiolipin Biosynthesis CL(i-13:0/i-22:0/a-25:0/i-20:0)[rac] (SMP0491294)

Organism: Homo sapiens
Category: Metabolite Pathway / Metabolic

Description
Cardiolipin (CL) is an important component of the inner mitochondrial membrane where it constitutes about 20% of the total lipid composition. It is essential for the optimal function of numerous enzymes that are involved in mitochondrial energy metabolism (Wikipedia). Cardiolipin biosynthesis occurs mainly in the mitochondria, but there also exists an alternative synthesis route for CDP-diacylglycerol that takes place in the endoplasmic reticulum. This second route may supplement this pathway. All membrane-localized enzymes are coloured dark green in the image. First, dihydroxyacetone phosphate (or glycerone phosphate) from glycolysis is used by the cytosolic enzyme glycerol-3-phosphate dehydrogenase [NAD(+)] to synthesize sn-glycerol 3-phosphate. Second, the mitochondrial outer membrane enzyme glycerol-3-phosphate acyltransferase esterifies an acyl-group to the sn-1 position of sn-glycerol 3-phosphate to form 1-acyl-sn-glycerol 3-phosphate (lysophosphatidic acid or LPA). Third, the enzyme 1-acyl-sn-glycerol-3-phosphate acyltransferase converts LPA into phosphatidic acid (PA or 1,2-diacyl-sn-glycerol 3-phosphate) by esterifying an acyl-group to the sn-2 position of the glycerol backbone. PA is then transferred to the inner mitochondrial membrane to continue cardiolipin synthesis. Fourth, magnesium-dependent phosphatidate cytidylyltransferase catalyzes the conversion of PA into CDP-diacylglycerol. Fifth, CDP-diacylglycerol--glycerol-3-phosphate 3-phosphatidyltransferase synthesizes phosphatidylglycerophosphate (PGP). Sixth, phosphatidylglycerophosphatase and protein-tyrosine phosphatase dephosphorylates PGP to form phosphatidylglycerol (PG). Last, cardiolipin synthase catalyzes the synthesis of cardiolipin by transferring a phosphatidyl group from a second CDP-diacylglycerol to PG. It requires a divalent metal cation cofactor.

Reactions among these elements
1. Dihydroxyacetone phosphate + NADH => Glycerol 3-phosphate + NAD; enzyme: Glycerol-3-phosphate dehydrogenase [NAD(+)], cytoplasmic (GPD1)
2. Isotridecanoyl-CoA + Glycerol 3-phosphate => Coenzyme A + LysoPA(i-13:0/0:0); enzyme: Glycerol-3-phosphate acyltransferase (GPAM)
3. LysoPA(i-13:0/0:0) + Isodocosanoyl-CoA => PA(i-13:0/i-22:0) + Coenzyme A; enzyme: 1-Acyl-sn-glycerol-3-phosphate acyltransferase epsilon (AGPAT5)
4. Cytidine triphosphate + PA(i-13:0/i-22:0) => Pyrophosphate + CDP-DG(i-13:0/i-22:0); enzyme: Phosphatidate cytidylyltransferase 2 (CDS2)
5. CDP-DG(i-13:0/i-22:0) + Glycerol 3-phosphate => PGP(i-13:0/i-22:0) + Cytidine monophosphate; enzyme: CDP-diacylglycerol--glycerol-3-phosphate 3-phosphatidyltransferase, mitochondrial (PGS1)

Proteins
Glycerol-3-phosphate dehydrogenase [NAD(+)], cytoplasmic (GPD1, P21695); 1-Acyl-sn-glycerol-3-phosphate acyltransferase epsilon (AGPAT5, Q9NUQ2); Phosphatidate cytidylyltransferase 2 (CDS2, O95674); CDP-diacylglycerol--glycerol-3-phosphate 3-phosphatidyltransferase, mitochondrial (PGS1, Q32NB8); Phosphatidylglycerophosphatase and protein-tyrosine phosphatase 1 (PTPMT1, Q8WUK0); Cardiolipin synthase (CRLS1, Q9UJA2); Glycerol-3-phosphate acyltransferase

Genes in the diagram
GPAM

Metabolites
CDP-DG(a-25:0/i-20:0); CDP-DG(i-13:0/i-22:0); Coenzyme A; Cytidine monophosphate; Cytidine triphosphate; Dihydroxyacetone phosphate; Glycerol 3-phosphate; Hydrogen Ion; Isodocosanoyl-CoA; Isotridecanoyl-CoA; LysoPA(i-13:0/0:0); NAD; NADH; PA(i-13:0/i-22:0); PG(16:0/16:0); PGP(i-13:0/i-22:0); Phosphate; Pyrophosphate; Water

References
PMID 16678169, PMID 21173190, PMID 22409430, PMID 18238778, PMID 24549054, PMID 7772607, PMID 14702039, PMID 17974005